One subsystem of HNC47_without_fbc (Kange2014/dGSMEF), a genome-scale metabolic model of an organism or community that the file does not name: 41 reactions and 41 genes.
The model file names no subsystems; reactions are grouped by the subsystem or pathway that their identifiers have in BiGG, VMH, KEGG or MetaCyc, so a group may be only a fragment of its pathway.

1. Acetylornithine deacetylase, EC 3.5.1.14, 3.5.1.16
   N2-Acetyl-L-ornithine + H2O => Ornithine + Acetate  (cytosol)
   Genes: HNC47_03934

2. Ornithine carbamoyltransferase, EC 2.1.3.3
   Carbamoyl phosphate + Ornithine <=> L-Citrulline + Phosphate + H+  (cytosol)
   Genes: HNC47_04250

3. Argininosuccinate synthase, EC 6.3.4.5
   L-Aspartate + ATP + L-Citrulline => H+ + Diphosphate + AMP + N(omega)-(L-Arginino)succinate  (cytosol)
   Genes: HNC47_03078

4. Argininosuccinate lyase, EC 4.3.2.1
   N(omega)-(L-Arginino)succinate <=> L-Arginine + Fumarate  (cytosol)
   Genes: HNC47_03937

5. Arginine decarboxylase, EC 4.1.1.19
   L-Arginine + H+ => CO2 + Agmatine  (cytosol)
   Genes: HNC47_04112

6. Agmatinase, EC 3.5.3.11
   Agmatine + H2O => Putrescine + Urea  (cytosol)
   Genes: HNC47_02827

7. Putrescine Transaminase, EC 2.6.1.29, 2.6.1.82
   Putrescine + 2-Oxoglutarate => 4-Aminobutanal + L-Glutamate  (cytosol)
   Genes: HNC47_02978

8. Aminobutyraldehyde dehydrogenase, EC 1.2.1.-, 1.2.1.19, 1.2.1.3
   4-Aminobutanal + H2O + NAD+ => NADH + 4-Aminobutanoate + 2 H+  (cytosol)
   Genes: HNC47_01427

9. 4-aminobutyrate transaminase, EC 2.6.1.19
   2-Oxoglutarate + 4-Aminobutanoate => L-Glutamate + Succinic semialdehyde  (cytosol)
   Genes: HNC47_02566 or HNC47_01300

10. N-acetylglutamate synthase, EC 2.3.1.1
   L-Glutamate + Acetyl-CoA => N-Acetyl-L-glutamate + CoA + H+  (cytosol)
   Genes: HNC47_02715

11. Acetylglutamate kinase, EC 2.7.2.8
   N-Acetyl-L-glutamate + ATP => ADP + N-Acetyl-L-glutamyl 5-phosphate  (cytosol)
   Genes: HNC47_03936

12. N-acetyl-g-glutamyl-phosphate reductase, EC 1.2.1.38
   N-Acetyl-L-glutamate 5-semialdehyde + NADP+ + Phosphate <=> H+ + NADPH + N-Acetyl-L-glutamyl 5-phosphate  (cytosol)
   Genes: HNC47_03935

13. Acetylornithine transaminase, EC 2.6.1.11
   N2-Acetyl-L-ornithine + 2-Oxoglutarate <=> L-Glutamate + N-Acetyl-L-glutamate 5-semialdehyde  (cytosol)
   Genes: HNC47_01740 or HNC47_03264

14. N-acetylornithine deacetylase
   H2O + N-Acetyl-L-glutamate 5-semialdehyde => Acetate + L-Glutamate 5-semialdehyde  (cytosol)
   Genes: HNC47_03934

15. L-glutamate 5-semialdehyde dehydratase (spontaneous)
   L-Glutamate 5-semialdehyde => 1-Pyrroline-5-carboxylate + H2O + H+  (cytosol)
   Genes: none (spontaneous)

16. 1-pyrroline-5-carboxylate dehydrogenase, EC 1.2.1.88, 1.5.1.12
   1-Pyrroline-5-carboxylate + 2 H2O + NAD+ => L-Glutamate + NADH + H+  (cytosol)
   Genes: HNC47_01018

17. Glutamate 5-kinase, EC 2.7.2.11
   L-Glutamate + ATP => L-Glutamate 5-phosphate + ADP  (cytosol)
   Genes: HNC47_00256

18. Glutamate-5-semialdehyde dehydrogenase, EC 1.2.1.41
   H+ + NADPH + L-Glutamate 5-phosphate => L-Glutamate 5-semialdehyde + NADP+ + Phosphate  (cytosol)
   Genes: HNC47_00257

19. 2-keto-4-methylthiobutyrate transamination, EC 2.6.1.5, 2.6.1.57
   L-Glutamate + 2-keto-4-methylthiobutyrate => 2-Oxoglutarate + L-Methionine  (cytosol)
   Genes: HNC47_04042

20. Succinylornithine transaminase, EC 2.6.1.81
   2-Oxoglutarate + N2-Succinyl-L-ornithine => L-Glutamate + N2-Succinyl-L-glutamate 5-semialdehyde  (cytosol)
   Genes: HNC47_01740

21. Succinylglutamic semialdehyde dehydrogenase, EC 1.2.1.71
   H2O + N2-Succinyl-L-glutamate 5-semialdehyde + NAD+ => N2-Succinyl-L-glutamate + NADH + 2 H+  (cytosol)
   Genes: HNC47_01738

22. Succinylglutamate desuccinylase, EC 3.5.1.96
   N2-Succinyl-L-glutamate + H2O => Succinate + L-Glutamate  (cytosol)
   Genes: HNC47_01736

23. Pyrroline-5-carboxylate reductase, EC 1.5.1.2
   1-Pyrroline-5-carboxylate + NADPH + 2 H+ => NADP+ + L-Proline  (cytosol)
   Genes: HNC47_00354

24. Proline dehydrogenase, EC 1.5.-.-, 1.5.99.8
   L-Proline + FAD => 1-Pyrroline-5-carboxylate + FADH2 + H+  (cytosol)
   Genes: HNC47_01018

25. Gamma-hydroxybutyrate dehydrogenase (NADH), EC 1.1.1.61
   Succinic semialdehyde + H+ + NADH <=> NAD+ + Gamma-hydroxybutyrate  (cytosol)
   Genes: HNC47_03854

26. Succinate-semialdehyde dehydrogenase (NAD), EC 1.2.1.16, 1.2.1.24
   Succinic semialdehyde + H2O + NAD+ => NADH + Succinate + 2 H+  (cytosol)
   Genes: HNC47_01510

27. Succinate-semialdehyde dehydrogenase (NADP), EC 1.2.1.16, 1.2.1.79
   Succinic semialdehyde + H2O + NADP+ => NADPH + Succinate + 2 H+  (cytosol)
   Genes: HNC47_02565 or HNC47_01510

28. Spermidine synthase, EC 2.5.1.16
   S-Adenosylmethioninamine + Putrescine => 5-Methylthioadenosine + Spermidine + H+  (cytosol)
   Genes: HNC47_00126

29. Methylthioadenosine nucleosidase, EC 3.2.2.16, 3.2.2.9
   H2O + 5-Methylthioadenosine => 5-Methylthio-D-ribose + Adenine  (cytosol)
   Genes: HNC47_00164

30. Glutathionylspermidine synthetase, EC 6.3.1.8, 6.3.1.9
   Spermidine + ATP + Reduced glutathione => ADP + Glutathionylspermidine + H+ + Phosphate  (cytosol)
   Genes: HNC47_02897

31. Glutathionylspermidine amidase, EC 3.5.1.-, 3.5.1.78
   Glutathionylspermidine + H2O => Spermidine + Reduced glutathione  (cytosol)
   Genes: HNC47_02897

32. Spermidine acetyltransferase, EC 2.3.1.57
   Spermidine + Acetyl-CoA => CoA + N1-Acetylspermidine + H+  (cytosol)
   Genes: HNC47_01565

33. Spermidine acetyltransferase (N8), EC 2.3.1.57, 2.6.1.29
   Acetyl-CoA + Spermidine => N8-Acetylspermidine + CoA + H+  (cytosol)
   Genes: HNC47_01565

34. Arginine succinyltransferase, EC 2.3.1.109
   L-Arginine + Succinyl-CoA => N2-Succinyl-L-arginine + CoA + H+  (cytosol)
   Genes: HNC47_01739

35. Succinylarginine dihydrolase, EC 3.5.3.23
   2 H2O + 2 H+ + N2-Succinyl-L-arginine => CO2 + 2 Ammonium + N2-Succinyl-L-ornithine  (cytosol)
   Genes: HNC47_01737

36. Ornithine Decarboxylase, EC 4.1.1.17
   H+ + Ornithine => Putrescine + CO2  (cytosol)
   Genes: HNC47_02853 or HNC47_00673

37. Adenosylmethionine decarboxylase, EC 4.1.1.50
   S-Adenosyl-L-methionine + H+ => CO2 + S-Adenosylmethioninamine  (cytosol)
   Genes: HNC47_00125

38. Aminopropylcadaverine synthase, EC 2.5.1, 2.5.1.16
   S-Adenosylmethioninamine + 1,5-Diaminopentane => N-3-aminopropyl-1,5-diaminopentane + 5-Methylthioadenosine + H+  (cytosol)
   Genes: HNC47_00126

39. Aminopeptidase (pro-gly)
   H2O + L-Prolinylglycine => L-Proline + Glycine  (cytosol)
   Genes: HNC47_04256 or HNC47_00249 or HNC47_02452 or HNC47_00935

40. Arginine decarboxylase, EC 4.1.1.19
   L-Arginine + H+ => Agmatine + CO2  (periplasm)
   Genes: HNC47_02828

41. Carbamoyl-phosphate synthase (glutamine-hydrolysing), EC 6.3.5.5
   2 ATP + Bicarbonate + L-Glutamine + H2O => Carbamoyl phosphate + L-Glutamate + 2 ADP + 2 H+ + Phosphate  (cytosol)
   Genes: HNC47_00036 and HNC47_00037

Genes: HNC47_02566, HNC47_01300, HNC47_01427, HNC47_03936, HNC47_02715, HNC47_03934, HNC47_01740, HNC47_03264, HNC47_00125, HNC47_02827, HNC47_03935, HNC47_04256, HNC47_00249, HNC47_02452, HNC47_00935, HNC47_00126, HNC47_04112, HNC47_02828, HNC47_03937, HNC47_03078, HNC47_01739, HNC47_00036, HNC47_00037, HNC47_00257, HNC47_03854, HNC47_00256, HNC47_02897, HNC47_00164, HNC47_04250, HNC47_02853, HNC47_00673, HNC47_01018, HNC47_00354, HNC47_02978, HNC47_01737, HNC47_01736, HNC47_01738, HNC47_01565, HNC47_01510, HNC47_02565, HNC47_04042

Subsystem: Arginine and proline metabolism